One subsystem of 24_shewanella_putrefaciens_gca_900457045 (hariszaf/metabolic_toy_model), a genome-scale metabolic model of an organism or community that the file does not name: 16 reactions and 16 genes.
The model file names no subsystems; reactions are grouped by the subsystem or pathway that their identifiers have in BiGG, VMH, KEGG or MetaCyc, so a group may be only a fragment of its pathway.

1. 5,6,7,8-tetrahydrobiopterin:NAD+ oxidoreductase, EC 1.5.1.34, 1.6.99.7
   NADH + H+ + Dihydrobiopterin <=> NAD + Tetrahydrobiopterin  (cytosol)
   Genes: ENSB:kZcbmviW2ZLRKSy or ENSB:VMacl0ERZ9GlHWp

2. 5,6,7,8-tetrahydrobiopterin:NADP+ oxidoreductase, EC 1.5.1.34
   NADPH + H+ + Dihydrobiopterin <=> NADP + Tetrahydrobiopterin  (cytosol)
   Genes: ENSB:kZcbmviW2ZLRKSy or ENSB:VMacl0ERZ9GlHWp

3. chorismate:L-glutamine aminotransferase, EC 2.6.1.85
   L-Glutamine + Chorismate <=> L-Glutamate + ADC  (cytosol)
   Genes: ENSB:FA2bCa0w4HfMza2 or ENSB:tnGvbgflXuZp27H

4. 7,8-dihydropteroate:L-glutamate ligase (ADP-forming), EC 6.3.2.12, 6.3.2.17
   ATP + L-Glutamate + Dihydropteroate => ADP + Phosphate + H+ + Dihydrofolate  (cytosol)
   Genes: ENSB:fb5dRnppcTjcabm and ENSB:fb5dRnppcTjcabm

5. Tetrahydrofolate:L-glutamate gamma-ligase (ADP-forming), EC 6.3.2.17
   ATP + L-Glutamate + Tetrahydrofolate => ADP + Phosphate + H+ + THF-L-glutamate  (cytosol)
   Genes: ENSB:fb5dRnppcTjcabm

6. 4-amino-4-deoxychorismate pyruvate-lyase, EC 4.1.3.38
   ADC => Pyruvate + H+ + ABEE  (cytosol)
   Genes: ENSB:nqRDk7XyRHQuoJT

7. 2-amino-4-hydroxy-6-hydroxymethyl-7,8-dihydropteridine-diphosphate:4-aminobenzoate 2-amino-4-hydroxydihydropteridine-6-methenyltransferase, EC 2.5.1.15
   ABEE + 2-Amino-4-hydroxy-6-hydroxymethyl-7-8-dihydropteridinediphosphate => PPi + H+ + Dihydropteroate  (cytosol)
   Genes: ENSB:g_fNbWBulVP_6aL or ENSB:wwcrnGKeE5PC0ni or ENSB:5SHgtKXa1hf7Zit

8. 2-amino-4-hydroxy-6-hydroxymethyl-7,8-dihydropteridine:4-aminobenzoate 2-amino-4-hydroxydihydropteridine-6-methenyltransferase, EC 2.5.1.15
   ABEE + 6-hydroxymethyl dihydropterin <=> H2O + Dihydropteroate  (cytosol)
   Genes: ENSB:g_fNbWBulVP_6aL or ENSB:wwcrnGKeE5PC0ni or ENSB:5SHgtKXa1hf7Zit

9. GTP 8,9-hydrolase, EC 3.5.4.16
   H2O + GTP => Formamidopyrimidine nucleoside triphosphate  (cytosol)
   Genes: ENSB:ruKLOi9CTlSwaoT

10. formamidopyrimidine nucleoside triphosphate amidohydrolase, EC 3.5.4.16
   H2O + Formamidopyrimidine nucleoside triphosphate <=> Formate + H+ + 2,5-Diaminopyrimidine nucleoside triphosphate  (cytosol)
   Genes: ENSB:ruKLOi9CTlSwaoT

11. 2,5-Diaminopyrimidine nucleoside triphosphate mutase, EC 3.5.4.16
   2,5-Diaminopyrimidine nucleoside triphosphate <=> 2,5-Diamino-6-(5'-triphosphoryl-3',4'-trihydroxy-2'-oxopentyl)- amino-4-oxopyrimidine  (cytosol)
   Genes: ENSB:ruKLOi9CTlSwaoT

12. 2-Amino-4-hydroxy-6-(erythro-1,2,3-trihydroxypropyl) dihydropteridine triphosphate hydrolase, EC 3.5.4.16
   2,5-Diamino-6-(5'-triphosphoryl-3',4'-trihydroxy-2'-oxopentyl)- amino-4-oxopyrimidine => H2O + 7,8-Dihydroneopterin 3'-triphosphate  (cytosol)
   Genes: ENSB:0rPBpflnwsypLC3 or ENSB:ruKLOi9CTlSwaoT

13. 2-Amino-4-hydroxy-6-(erythro-1,2,3-trihydroxypropyl) dihydropteridine triphosphate phosphohydrolase (alkaline optimum), EC 3.1.3.1
   3 H2O + 7,8-Dihydroneopterin 3'-triphosphate => 3 Phosphate + 3 H+ + Dihydroneopterin  (cytosol)
   Genes: ENSB:z4F2xFQxVMQ6-MX or ENSB:uODIHHahlGjmpFp or ENSB:xao4EPteHyfhK0X

14. 2-amino-4-hydroxy-6-(D-erythro-1,2,3-trihydroxypropyl)-7,8-dihydropteridine glycolaldehyde-lyase, EC 4.1.2.25
   Dihydroneopterin <=> Glycolaldehyde + 6-hydroxymethyl dihydropterin  (cytosol)
   Genes: ENSB:fbJFq4tq6OKn_J4

15. ATP:2-amino-4-hydroxy-6-hydroxymethyl-7,8-dihydropteridine 6'-pyrophosphotransferase, EC 2.7.6.3
   ATP + 6-hydroxymethyl dihydropterin => AMP + H+ + 2-Amino-4-hydroxy-6-hydroxymethyl-7-8-dihydropteridinediphosphate  (cytosol)
   Genes: ENSB:wwcrnGKeE5PC0ni or ENSB:5SHgtKXa1hf7Zit

16. 7-aminomethyl-7-carbaguanine:NADP+ oxidoreductase, EC 1.7.1.13
   2 NADP + Base Q <=> 2 NADPH + 3 H+ + 7-Cyano-7-deazaguanine  (cytosol)
   Genes: ENSB:n3S4Hj3ucTRcHMp

Subsystem: Folate biosynthesis